Carbon fixation in photosynthetic organisms - Devosia sp. D6-9
KEGG pathway devd00710
Organism: Devosia sp. D6-9 (Prokaryotes > Bacteria > Alphaproteobacteria > Devosia)
Projected from a reference pathway through KEGG orthologs, so not all of it need apply to this organism.
Only part of this genome's gene assignments is listed here.
Class: Metabolism > Energy metabolism

Reductive pentose phosphate cycle (Calvin cycle) (module M00165, partly present)
1) CO2 + D-Ribulose 1,5-bisphosphate => 3-Phospho-D-glycerate. Reaction R00024.
2) 3-Phospho-D-glycerate => 3-Phospho-D-glyceroyl phosphate. ATP + 3-Phospho-D-glycerate <=> ADP + 3-Phospho-D-glyceroyl phosphate (R01512, EC 2.7.2.3). Catalysed by phosphoglycerate kinase: pgk (GHV40_04285), pgk (GHV40_15355).
3) 3-Phospho-D-glyceroyl phosphate => D-Glyceraldehyde 3-phosphate. D-Glyceraldehyde 3-phosphate + Orthophosphate + NAD+ <=> 3-Phospho-D-glyceroyl phosphate + NADH + H+ (R01061, EC 1.2.1.12). Catalysed by glyceraldehyde 3-phosphate dehydrogenase (phosphorylating): gap (GHV40_04290).
4) D-Glyceraldehyde 3-phosphate <=> Glycerone phosphate (R01015, EC 5.3.1.1). Catalysed by triosephosphate isomerase (TIM): GHV40_12440.
5) D-Glyceraldehyde 3-phosphate + Glycerone phosphate => D-Fructose 1,6-bisphosphate. D-Fructose 1,6-bisphosphate <=> Glycerone phosphate + D-Glyceraldehyde 3-phosphate (R01068, EC 4.1.2.13). Catalysed by fructose-bisphosphate aldolase, class II: fba (GHV40_15350).
6) D-Fructose 1,6-bisphosphate => D-Fructose 6-phosphate. D-Fructose 1,6-bisphosphate + H2O <=> D-Fructose 6-phosphate + Orthophosphate (R00762, EC 3.1.3.11). Catalysed by fructose-1,6-bisphosphatase II / sedoheptulose-1,7-bisphosphatase: glpX (GHV40_12775).
7) D-Fructose 6-phosphate + D-Glyceraldehyde 3-phosphate <=> D-Erythrose 4-phosphate + D-Xylulose 5-phosphate (R01067, EC 2.2.1.1). Catalysed by transketolase: tkt (GHV40_04295).
8) D-Erythrose 4-phosphate + Glycerone phosphate => Sedoheptulose 1,7-bisphosphate. Sedoheptulose 1,7-bisphosphate <=> Glycerone phosphate + D-Erythrose 4-phosphate (R01829, EC 4.1.2.13). Catalysed by fructose-bisphosphate aldolase, class II: fba.
9) From the product of step 7: D-Erythrose 4-phosphate + D-Fructose 6-phosphate => Sedoheptulose 7-phosphate + D-Glyceraldehyde 3-phosphate. Sedoheptulose 7-phosphate + D-Glyceraldehyde 3-phosphate <=> D-Erythrose 4-phosphate + D-Fructose 6-phosphate (R08575, EC 2.2.1.2). Catalysed by transaldolase: fsa (GHV40_17120).
10) From the product of step 8: Sedoheptulose 1,7-bisphosphate => Sedoheptulose 7-phosphate. Sedoheptulose 1,7-bisphosphate + H2O <=> Sedoheptulose 7-phosphate + Orthophosphate (R01845, EC 3.1.3.11, 3.1.3.37). Catalysed by fructose-1,6-bisphosphatase II / sedoheptulose-1,7-bisphosphatase: glpX.
11) Sedoheptulose 7-phosphate + D-Glyceraldehyde 3-phosphate <=> D-Ribose 5-phosphate + D-Xylulose 5-phosphate (R01641, EC 2.2.1.1). Catalysed by transketolase: tkt.
12) D-Ribose 5-phosphate <=> D-Ribulose 5-phosphate (R01056, EC 5.3.1.6). Catalysed by ribose 5-phosphate isomerase A: rpiA (GHV40_15565).
13) From the product of step 11: D-Xylulose 5-phosphate => D-Ribulose 5-phosphate. D-Ribulose 5-phosphate <=> D-Xylulose 5-phosphate (R01529, EC 5.1.3.1). Catalysed by ribulose-phosphate 3-epimerase: GHV40_08630.
14) D-Ribulose 5-phosphate => D-Ribulose 1,5-bisphosphate. Reaction R01523.

Further reactions
- Oxaloacetate => (S)-Malate. (S)-Malate + NAD+ <=> Oxaloacetate + NADH + H+ (R00342, EC 1.1.1.37). Catalysed by malate dehydrogenase: mdh (GHV40_01435).
- Oxaloacetate => Phosphoenolpyruvate. ATP + Oxaloacetate <=> ADP + Phosphoenolpyruvate + CO2 (R00341, EC 4.1.1.49). Catalysed by phosphoenolpyruvate carboxykinase (ATP): GHV40_20970.
- (S)-Malate <=> Pyruvate + CO2. (S)-Malate + NADP+ <=> Pyruvate + CO2 + NADPH + H+ (R00216, EC 1.1.1.40). Catalysed by malate dehydrogenase (oxaloacetate-decarboxylating)(NADP+): GHV40_09640.

Modules complete in this genome
- CAM (Crassulacean acid metabolism), light (M00169)
